SRR9274674.asm1 (Gibbons-Lab/2021_microbiome_course_data): genome-scale metabolic model of an organism or community that the file does not name
File SRR9274674.asm1.xml.gz in the GitHub repository Gibbons-Lab/2021_microbiome_course_data.
Description: This model was built with CarveMe version 1.5.1

The model has 2707 reactions, 1650 metabolites and 764 genes. Metabolites by compartment: cytosol 1092, periplasm 296, extracellular space 262.
The model file names no subsystems; reactions are grouped by the subsystem or pathway that their identifiers have in BiGG, VMH, KEGG or MetaCyc, so a group may be only a fragment of its pathway.

Subsystems (reactions, genes):
- Exchange and demand reactions: 257, 0
- Transport, Inner Membrane: 235, 85
- Alternate Carbon Metabolism: 139, 113
- Transport: 137, 95
- Nucleotide Salvage Pathway: 125, 61
- Cofactor and Prosthetic Group Biosynthesis: 124, 106
- Transport, Outer Membrane Porin: 114, 6
- Glycerophospholipid metabolism: 110, 20
- PHAs Metabolism: 95, 3
- Fatty Acid Metabolism: 58, 13
- Inorganic Ion Transport and Metabolism: 53, 52
- Transport, Outer Membrane: 52, 9
- Nucleotide Metabolism: 46, 19
- Reactions with no subsystem: 45, 34
- Cell Envelope Biosynthesis: 44, 33
- Transport, extracellular: 43, 32
- Membrane Lipid Metabolism: 36, 15
- Murein Recycling: 34, 18
- Arginine and proline metabolism: 32, 20
- Amino Acid Metabolism: 31, 21
- Cholesterol degradation: 29, 2
- Glycolysis / Gluconeogenesis: 29, 47
- Purine and Pyrimidine Biosynthesis: 28, 31
- Methionine Metabolism: 27, 21
- Oxidative Phosphorylation: 25, 36
- Valine, leucine, and isoleucine metabolism: 22, 22
- Tyrosine, Tryptophan, and Phenylalanine Metabolism: 21, 28
- Pyrimidine metabolism: 21, 7
- Cofactor and Prosthetic Group Metabolism: 20, 24
- Pyruvate metabolism: 19, 25
- Amino acids and related molecules: 18, 12
- Folate Metabolism: 18, 19
- Histidine metabolism: 18, 16
- Cysteine Metabolism: 17, 25
- Butanoate metabolism: 17, 16
- Citric Acid Cycle: 16, 21
- Threonine and Lysine Metabolism: 15, 21
- Pentose phosphate pathway: 15, 20
- Nitrogen metabolism: 14, 11
- Transport, solvent extrusion: 14, 8
- Glycine and Serine Metabolism: 13, 17
- Starch and sucrose metabolism: 12, 9
- Lipid Metabolism: 11, 7
- Purine metabolism: 11, 7
- Carbohydrates and related molecules: 11, 8
- Xenobiotic tolerance: 11, 4
- Murein Biosynthesis: 11, 8
- ATP-driven transport: 10, 7
- Lysine metabolism: 9, 4
- Alanine and Aspartate Metabolism: 9, 15
- Fructose and mannose metabolism: 8, 11
- Carbohydrate Metabolism: 8, 5
- Energy Production and Conversion: 8, 7
- Iron uptake and metabolism: 8, 4
- Polyprenyl Metabolism: 8, 4
- Valine, leucine and isoleucine degradation: 8, 8
- Glutamate metabolism: 8, 16
- Metabolite Repair: 8, 2
- Central Metabolism: 7, 8
- Nucleotides and nucleic acids: 7, 3
- Transport, ABC system: 7, 6
- Alternate Carbon, Levulinate Metabolism: 7, 2
- Nucleotides: 7, 7
- Transport of unknown mechanism: 7, 1
- Redox Metabolism: 7, 7
- Glycine, serine and threonine metabolism: 7, 10
- Fatty acid activation: 7, 5
- Secondary transporters: 6, 5
- Fatty Acid Degradation: 6, 7
- Selenoamino acid metabolism: 6, 6
- Methylglyoxal Metabolism: 6, 9
- Aromatic Compound degradation: 6, 3
- Alternate Carbon and Nitrogen source, Amines and Polyamines Metabolism: 6, 1
- Folate biosynthesis: 6, 4
- Aromatic Compounds Degradation, B Ketoadipate pathway: 5, 0
- Lysine biosynthesis: 5, 4
- Propanoate metabolism: 5, 5
- Thiamine metabolism: 5, 3
- TCA cycle: 5, 9
- 4 hydroxyphenylacetate catabolism: 5, 1
- Galactose metabolism: 5, 4
- Glyoxylate Metabolism: 5, 4
- Vitamins and Cofactor Biosynthesis: 5, 3
- NAD Metabolism: 5, 3
- Lipids: 4, 6
- Alginate biosynthesis: 4, 2
- Heavy Metal Tolerance: 4, 2
- Energy Metabolism: 4, 3
- Membrane bioenergetics: 4, 4
- Sterol Biosynthesis: 4, 1
- Fatty acid synthesis: 4, 7
- Xylan Metabolism: 4, 2
- Anaplerotic Reactions: 4, 4
- Pentose and glucuronate interconversions: 3, 3
- Amino acid metabolism: Valine, Leucine and Isoleucine biosynthesis: 3, 3
- Riboflavin metabolism: 3, 4
- Other Amino Acid Metabolism: 3, 2
- Phenylalanine, tyrosine and tryptophan biosynthesis: 3, 4
- Sulfur metabolism: 3, 3
- Nicotinate and nicotinamide metabolism: 3, 2
- Glyoxylate and dicarboxylate metabolism: 3, 5
- One carbon pool by folate: 3, 4
- Pyrimidine catabolism: 3, 2
- Oxidoreduction of electron transfer metabolites: 3, 4
- Terpenoid backbone biosynthesis: 3, 3
- Stickland Reaction: 3, 2
- Mannan Metabolism: 3, 1
- Inositol phosphate metabolism: 3, 3
- Pantothenate and CoA biosynthesis: 2, 2
- Ubiquinone and other terpenoid-quinone biosynthesis: 2, 2
- Benzoate degradation: 2, 1
- aminophosphonate metabolism: 2, 2
- Coenzymes and prosthetic groups: 2, 2
- Purine metabolism (De novo): 2, 2
- beta-Alanine metabolism: 2, 3
- ROS Detoxification: 2, 2
- Alternate Carbon, Ascorbate and Aldarate Metabolism: 2, 1
- Photosynthesis: 2, 2
- Glucan Metabolism: 2, 2
- Nitrite metabolism: 2, 2
- Tyrosine metabolism: 2, 1
- Channel-type facilitator: 2, 4
- Cell Wall/Membrane/Envelope Metabolism: 2, 2
- Biomass and maintenance functions: 2, 2
- Gluconeogenesis: 2, 1
- Inorganic polyphosphates metabolism: 2, 1
- Aminosugar metabolism: 2, 6
- Alternate Carbon: 1, 1
- Cofactor and Prosthetic Group Biosynthesis, Thiamine Metabolism: 1, 0
- PHB byosynthesis: 1, 1
- Alternate Carbon, Butanediol Metabolism: 1, 2
- Amino acid metabolism: Cysteine and Methionine metabolism: 1, 1
- IMP Biosynthesis: 1, 2
- Glycerolipid metabolism: 1, 2
- 1 2 Propanediol Catabolism: 1, 1
- Alanine, aspartate and glutamate metabolism: 1, 1
- Cell Envelope Biosynthesis, Cellulose Metabolism: 1, 1
- Alternate Carbon and Nitrogen source, Nucleotide Metabolism: 1, 0
- Other function: 1, 1
- Alternate Carbon and Nitrogen source, D Amino acids Metabolism: 1, 0
- Alternate Carbon and Nitrogen source, Ectoine Metabolism: 1, 0
- Pyrimidine Biosynthesis: 1, 1
- Methionine Salvage: 1, 0
- Methane metabolism: 1, 2
- Phosphate and sulfur: 1, 0
- Cholesterol metabolism: 1, 3
- Lysine degradation: 1, 0
- Photorespiration/Glyoxylate Degredation: 1, 1
- Calvin cycle/Pentose phosphate pathway: 1, 1
- Glutathione metabolism: 1, 2
- Hydrogen production: 1, 2
- Teichoic acid biosynthesis: 1, 1
- Sulfite metabolism: 1, 0
- Aromatic Compounds Degradation, Toluene Pathway: 1, 0
- Citrate cycle (TCA cycle): 1, 1
- Fatty acid elongation: 1, 5
- L-alpha-aminoadipic acid (L-AAA) biosynthesis: 1, 0
- Laminarine Metabolism: 1, 2
- Membrane Metabolism: 1, 1
- Cofactor and Prosthetic Group Biosynthesis, Terpenoid backbone biosynthesis: 1, 2
- Cofactor biosynthesis: Folate biosynthesis: 1, 2
- Respiratory chain: 1, 6
- Other: 1, 0
- Aromatic Acid Breakdown: 1, 1
- Phenylalanine metabolism: 1, 0
- Aromatic Compounds Degradation, Phenylacetyl CoA Catabolom: 1, 0
- CoA Biosynthesis: 1, 1
- Translation: 1, 1
- Vitamin B6 metabolism: 1, 1
- Pyridoxine Metabolism: 1, 1
- Raffinose Metabolism: 1, 2
- Glycogen and sucrose metabolism: 1, 1
- FUM transport: 1, 1
- Thiamin Biosynthesis: 1, 1
- Tryptophan metabolism: 1, 4

Biomass reaction Biomass reaction: 0.000223 10-Formyltetrahydrofolate + 0.513689 L-Alanine + 0.000223 S-Adenosyl-L-methionine + 0.295792 L-Arginine + 0.241055 L-Asparagine + 0.241055 L-Aspartate + 54.1248 ATP + 0.005205 Calcium + 0.005205 Chloride + 0.000576 Coenzyme A + 0.0001 Co2+ + 0.133508 CTP + 0.000709 Copper + 0.09158 L-Cysteine + 0.026166 DATP + 0.027017 DCTP + 0.027017 DGTP + 0.026166 DTTP + 0.000223 Flavin adenine dinucleotide oxidized + 0.006715 Fe2+ + 0.007808 Iron (Fe3+) + 0.26316 L-Glutamine + 0.26316 L-Glutamate + 0.612638 Glycine + 0.215096 GTP + 48.6015 H2O + 0.094738 L-Histidine + 0.290529 L-Isoleucine + 0.195193 Potassium + 0.450531 L-Leucine + 0.343161 L-Lysine + 0.153686 L-Methionine + 0.008675 Magnesium + 0.000223 5,10-Methylenetetrahydrofolate + 0.000691 Manganese + 0.0001 Menaquinol 8 + 0.001831 Nicotinamide adenine dinucleotide + 0.000447 Nicotinamide adenine dinucleotide phosphate + 0.185265 L-Phenylalanine + 0.221055 L-Proline + 0.000223 Pyridoxal 5'-phosphate + 0.000223 Riboflavin C17H20N4O6 + 0.215792 L-Serine + 0.004338 Sulfate + 0.000223 5,6,7,8-Tetrahydrofolate + 0.000223 Thiamine diphosphate + 0.253687 L-Threonine + 0.056843 L-Tryptophan + 0.137896 L-Tyrosine + 0.1 Undecaprenyl-diphospho-N-acetylmuramoyl-(N-acetylglucosamine)-L-ala-D-glu-meso-2,6-diaminopimeloyl-D-ala-D-ala + 0.144104 UTP + 0.423162 L-Valine + 0.000341 Zinc => 53.95 ADP + 53.95 H+ + 53.9457 Phosphate + 0.773903 Diphosphate